Generated from BioCyc Pathway/Genome Database (SystemsBioinformatics/pub-data): PWY-5084, PWY-5690
Organism: an organism or community that the file does not name
3 reactions and 6 genes.
The model file names no subsystems; reactions are grouped by the subsystem or pathway that their identifiers have in BiGG, VMH, KEGG or MetaCyc, so a group may be only a fragment of its pathway.

reaction | equation | compartment | EC | gene rule | PMID
RXN0-1147: dihydrolipoamide S-succinyltransferase | a [2-oxoglutarate dehydrogenase E2 protein] N6-dihydrolipoyl-L-lysine + succinyl-CoA ⇌ a [2-oxoglutarate dehydrogenase E2 protein] N6-S-succinyldihydrolipoyl-L-lysine + coenzyme A | CCO-CYTOSOL | 2.3.1.61 | (BP1125) or (BP0618) or (BP0995) or (BP1124) | -
RXN-7716 | a [2-oxoglutarate dehydrogenase E2 protein] N6-dihydrolipoyl-L-lysine + NAD+ → a [2-oxoglutarate dehydrogenase E2 protein] N6-lipoyl-L-lysine + NADH + H+ | CCO-CYTOSOL | 1.8.1.4 | (BP1124) or (BP1729) or (BP1126) or (BP0995) or (BP0618) | -
_2OXOGLUTDECARB-RXN: 2OXOGLUTDECARB-RXN | a [2-oxoglutarate dehydrogenase E2 protein] N6-lipoyl-L-lysine + H+ + 2-oxoglutarate → a [2-oxoglutarate dehydrogenase E2 protein] N6-S-succinyldihydrolipoyl-L-lysine + CO2 | CCO-CYTOSOL | 1.2.4.2 | (BP0618) or (BP0995) or (BP1124) | -